One subsystem of AGORA2 Enterococcus faecalis 599, a genome-scale metabolic model of Enterococcus faecalis 599, version 2.01: 18 reactions and 2 genes.

1. Hydrolysis of L-alanyl-L-aspartate, EC 3.4.11.23
   L-alanyl-L-aspartate + H2O <=> L-alanine + L-aspartate  (cytosol)
   Genes: HMPREF1327_RS05520 or HMPREF1327_RS04690

2. Hydrolysis of L-alanyl-L-glutamine, EC 3.4.11.23
   L-alanyl-L-glutamine + H2O <=> L-alanine + L-glutamine  (cytosol)
   Genes: HMPREF1327_RS05520 or HMPREF1327_RS04690

3. Hydrolysis of L-alanyl-L-glutamate, EC 3.4.11.23
   L-alanyl-L-glutamate + H2O <=> L-alanine + L-glutamate  (cytosol)
   Genes: HMPREF1327_RS05520 or HMPREF1327_RS04690

4. Hydrolysis of L-alanylglycine, EC 3.4.11.23
   L-alanylglycine + H2O <=> L-alanine + Glycine  (cytosol)
   Genes: HMPREF1327_RS05520 or HMPREF1327_RS04690

5. Hydrolysis of L-alanyl-L-histidine, EC 3.4.11.23
   L-alanyl-L-histidine + H2O <=> L-alanine + L-histidine  (cytosol)
   Genes: HMPREF1327_RS05520 or HMPREF1327_RS04690

6. Hydrolysis of L-alanyl-L-leucine, EC 3.4.11.23
   L-alanyl-L-leucine + H2O <=> L-alanine + L-leucine  (cytosol)
   Genes: HMPREF1327_RS05520 or HMPREF1327_RS04690

7. Hydrolysis of L-alanyl-L-threonine, EC 3.4.11.23
   L-alanyl-L-threonine + H2O <=> L-alanine + L-threonine  (cytosol)
   Genes: HMPREF1327_RS05520 or HMPREF1327_RS04690

8. Hydrolysis of L-methionyl-L-alanine, EC 3.4.11.23
   H2O + L-methionyl-L-alanine <=> L-alanine + L-methionine  (cytosol)
   Genes: HMPREF1327_RS05520 or HMPREF1327_RS04690

9. Hydrolysis of Glycyl-L-methionine, EC 3.4.11.23
   Glycyl-L-methionine + H2O <=> Glycine + L-methionine  (cytosol)
   Genes: HMPREF1327_RS05520 or HMPREF1327_RS04690

10. Hydrolysis of Glycyl-L-asparagine, EC 3.4.11.23
   Glycyl-L-asparagine + H2O <=> L-asparagine + Glycine  (cytosol)
   Genes: HMPREF1327_RS05520 or HMPREF1327_RS04690

11. Hydrolysis of Glycyl-L-aspartate, EC 3.4.11.23
   Glycyl-L-aspartate + H2O <=> L-aspartate + Glycine  (cytosol)
   Genes: HMPREF1327_RS05520 or HMPREF1327_RS04690

12. Hydrolysis of Glycyl-L-glutamine, EC 3.4.11.23
   Glycyl-L-glutamine + H2O <=> L-glutamine + Glycine  (cytosol)
   Genes: HMPREF1327_RS05520 or HMPREF1327_RS04690

13. Hydrolysis of Glycyl-L-glutamate, EC 3.4.11.23
   Glycyl-L-glutamate + H2O <=> L-glutamate + Glycine  (cytosol)
   Genes: HMPREF1327_RS05520 or HMPREF1327_RS04690

14. Hydrolysis of Glycylleucine, EC 3.4.11.2
   Glycylleucine + H2O <=> Glycine + L-leucine  (cytosol)
   Genes: HMPREF1327_RS05520 or HMPREF1327_RS04690

15. Hydrolysis of Glycylphenylalanine, EC 3.4.11.2
   Glycylphenylalanine + H2O <=> Glycine + L-phenylalanine  (cytosol)
   Genes: HMPREF1327_RS05520 or HMPREF1327_RS04690

16. Hydrolysis of Prolylglycine, EC 3.4.13.18
   Glycylproline + H2O <=> Glycine + L-proline  (cytosol)
   Genes: HMPREF1327_RS05520 or HMPREF1327_RS04690

17. Hydrolysis of Glycyl-L-tyrosine, EC 3.4.11.23
   Glycyl-L-tyrosine + H2O <=> Glycine + L-tyrosine  (cytosol)
   Genes: HMPREF1327_RS05520 or HMPREF1327_RS04690

18. Gly-Cys aminopeptidase
   Gly-Cys + H2O => L-cysteine + Glycine  (cytosol)
   Genes: HMPREF1327_RS05520 or HMPREF1327_RS04690

Genes: HMPREF1327_RS05520, HMPREF1327_RS04690

Subsystem: Peptide metabolism